Pathway: Metabolic pathways - Paenibacillus sp. FSL R5-0345 (part 2 of 7)
KEGG pathway paef01100
Organism: Paenibacillus sp. FSL R5-0345 (Prokaryotes > Bacteria > Bacilli > Paenibacillus)
The steps and any description are KEGG's general ones. This genome's genes are matched to them by orthology.

[Methionine biosynthesis, aspartate => homoserine => methionine (module M00017, complete in this genome)]
Step 9: L-Homocysteine <=> L-Methionine. 5-Methyltetrahydrofolate + L-Homocysteine <=> Tetrahydrofolate + L-Methionine (R00946, EC 2.1.1.13). Catalysed by 5-methyltetrahydrofolate--homocysteine methyltransferase: R50345_17020; methionine synthase / methylenetetrahydrofolate reductase (NADH): R50345_12530. Alternatively: 5-Methyltetrahydropteroyltri-L-glutamate + L-Homocysteine <=> Tetrahydropteroyltri-L-glutamate + L-Methionine (R04405, EC 2.1.1.14). Catalysed by 5-methyltetrahydropteroyltriglutamate--homocysteine methyltransferase: R50345_21925.

[Riboflavin biosynthesis, plants and bacteria, GTP => riboflavin/FMN/FAD (module M00125, complete in this genome)]
Step 1: GTP <=> 2,5-Diamino-6-(5-phospho-D-ribosylamino)pyrimidin-4(3H)-one. GTP + 4 H2O <=> Formate + 2,5-Diamino-6-(5-phospho-D-ribosylamino)pyrimidin-4(3H)-one + 2 Orthophosphate (R00425, EC 3.5.4.25). Catalysed by 3,4-dihydroxy 2-butanone 4-phosphate synthase / GTP cyclohydrolase II: R50345_21045.
Step 2: 2,5-Diamino-6-(5-phospho-D-ribosylamino)pyrimidin-4(3H)-one <=> 5-Amino-6-(5'-phosphoribosylamino)uracil. 2,5-Diamino-6-(5-phospho-D-ribosylamino)pyrimidin-4(3H)-one + H2O <=> 5-Amino-6-(5'-phosphoribosylamino)uracil + Ammonia (R03459, EC 3.5.4.26). Catalysed by diaminohydroxyphosphoribosylaminopyrimidine deaminase / 5-amino-6-(5-phosphoribosylamino)uracil reductase: R50345_21055.
Step 3: 5-Amino-6-(5'-phosphoribosylamino)uracil <=> 5-Amino-6-(5'-phospho-D-ribitylamino)uracil. 5-Amino-6-(5'-phospho-D-ribitylamino)uracil + NADP+ <=> 5-Amino-6-(5'-phosphoribosylamino)uracil + NADPH + H+ (R03458, EC 1.1.1.193). Catalysed by diaminohydroxyphosphoribosylaminopyrimidine deaminase / 5-amino-6-(5-phosphoribosylamino)uracil reductase: R50345_21055.
Step 4: 5-Amino-6-(5'-phospho-D-ribitylamino)uracil <=> 5-Amino-6-(1-D-ribitylamino)uracil. 5-Amino-6-(5'-phospho-D-ribitylamino)uracil + H2O <=> 5-Amino-6-(1-D-ribitylamino)uracil + Orthophosphate (R07280, EC 3.1.3.104). Catalysed by 5-amino-6-(5-phospho-D-ribitylamino)uracil phosphatase: R50345_25735.
Step 5: New starting compound: D-Ribulose 5-phosphate <=> L-3,4-Dihydroxybutan-2-one 4-phosphate. D-Ribulose 5-phosphate <=> L-3,4-Dihydroxybutan-2-one 4-phosphate + Formate (R07281, EC 4.1.99.12). Catalysed by 3,4-dihydroxy 2-butanone 4-phosphate synthase / GTP cyclohydrolase II: R50345_21045.
Step 6: 5-Amino-6-(1-D-ribitylamino)uracil + L-3,4-Dihydroxybutan-2-one 4-phosphate <=> 6,7-Dimethyl-8-(D-ribityl)lumazine. 5-Amino-6-(1-D-ribitylamino)uracil + L-3,4-Dihydroxybutan-2-one 4-phosphate <=> 6,7-Dimethyl-8-(D-ribityl)lumazine + 2 H2O + Orthophosphate (R04457, EC 2.5.1.78). Catalysed by 6,7-dimethyl-8-ribityllumazine synthase: ribH (R50345_21040).
Step 7: 6,7-Dimethyl-8-(D-ribityl)lumazine <=> Riboflavin. 2 6,7-Dimethyl-8-(D-ribityl)lumazine <=> Riboflavin + 5-Amino-6-(1-D-ribitylamino)uracil (R00066, EC 2.5.1.9). Catalysed by riboflavin synthase: R50345_21050.
Step 8: Riboflavin <=> FMN. ATP + Riboflavin <=> ADP + FMN (R00549, EC 2.7.1.26). Catalysed by riboflavin kinase / FMN adenylyltransferase: R50345_18595.
Step 9: FMN <=> FAD. ATP + FMN <=> Diphosphate + FAD (R00161, EC 2.7.7.2). Catalysed by riboflavin kinase / FMN adenylyltransferase: R50345_18595.

[C5 isoprenoid biosynthesis, non-mevalonate pathway (module M00096, complete in this genome)]
Step 1: D-Glyceraldehyde 3-phosphate + Pyruvate <=> 1-Deoxy-D-xylulose 5-phosphate. Pyruvate + D-Glyceraldehyde 3-phosphate <=> 1-Deoxy-D-xylulose 5-phosphate + CO2 (R05636, EC 2.2.1.7). Catalysed by 1-deoxy-D-xylulose-5-phosphate synthase: R50345_21525.
Step 2: 1-Deoxy-D-xylulose 5-phosphate <=> 2-C-Methyl-D-erythritol 4-phosphate. 2-C-Methyl-D-erythritol 4-phosphate + NADP+ <=> 1-Deoxy-D-xylulose 5-phosphate + NADPH + H+ (R05688, EC 1.1.1.267). Catalysed by 1-deoxy-D-xylulose-5-phosphate reductoisomerase: R50345_18655.
Step 3: 2-C-Methyl-D-erythritol 4-phosphate <=> 4-(Cytidine 5'-diphospho)-2-C-methyl-D-erythritol. 2-C-Methyl-D-erythritol 4-phosphate + CTP <=> 4-(Cytidine 5'-diphospho)-2-C-methyl-D-erythritol + Diphosphate (R05633, EC 2.7.7.60). Catalysed by 2-C-methyl-D-erythritol 4-phosphate cytidylyltransferase: R50345_28035.
Step 4: 4-(Cytidine 5'-diphospho)-2-C-methyl-D-erythritol <=> 2-Phospho-4-(cytidine 5'-diphospho)-2-C-methyl-D-erythritol. 4-(Cytidine 5'-diphospho)-2-C-methyl-D-erythritol + ATP <=> 2-Phospho-4-(cytidine 5'-diphospho)-2-C-methyl-D-erythritol + ADP (R05634, EC 2.7.1.148). Catalysed by 4-diphosphocytidyl-2-C-methyl-D-erythritol kinase: ipk (R50345_00230).
Step 5: 2-Phospho-4-(cytidine 5'-diphospho)-2-C-methyl-D-erythritol <=> 2-C-Methyl-D-erythritol 2,4-cyclodiphosphate. 2-Phospho-4-(cytidine 5'-diphospho)-2-C-methyl-D-erythritol <=> 2-C-Methyl-D-erythritol 2,4-cyclodiphosphate + CMP (R05637, EC 4.6.1.12). Catalysed by 2-C-methyl-D-erythritol 2,4-cyclodiphosphate synthase: R50345_28030.
Step 6: 2-C-Methyl-D-erythritol 2,4-cyclodiphosphate <=> 1-Hydroxy-2-methyl-2-butenyl 4-diphosphate. 2-C-Methyl-D-erythritol 2,4-cyclodiphosphate + 2 Reduced ferredoxin <=> 1-Hydroxy-2-methyl-2-butenyl 4-diphosphate + H2O + 2 Oxidized ferredoxin (R08689, EC 1.17.7.1). Catalysed by (E)-4-hydroxy-3-methylbut-2-enyl-diphosphate synthase: R50345_24480. Alternatively: 1-Hydroxy-2-methyl-2-butenyl 4-diphosphate + H2O + Oxidized flavodoxin <=> 2-C-Methyl-D-erythritol 2,4-cyclodiphosphate + Reduced flavodoxin (R10859, EC 1.17.7.3). Catalysed by (E)-4-hydroxy-3-methylbut-2-enyl-diphosphate synthase: R50345_24480.
Step 7: 1-Hydroxy-2-methyl-2-butenyl 4-diphosphate <=> Isopentenyl diphosphate. 1-Hydroxy-2-methyl-2-butenyl 4-diphosphate + 2 Reduced ferredoxin + 2 H+ <=> Isopentenyl diphosphate + 2 Oxidized ferredoxin + H2O (R05884, EC 1.17.7.4). Catalysed by 4-hydroxy-3-methylbut-2-en-1-yl diphosphate reductase: R50345_08610.
Step 8: Isopentenyl diphosphate <=> Dimethylallyl diphosphate (R01123, EC 5.3.3.2). Catalysed by isopentenyl-diphosphate Delta-isomerase: R50345_28890.

[Heme biosynthesis, bacteria, glutamyl-tRNA => coproporphyrin III => heme (module M00926, complete in this genome)]
Step 1: L-Glutamyl-tRNA(Glu) <=> (S)-4-Amino-5-oxopentanoate. L-Glutamyl-tRNA(Glu) + NADPH + H+ <=> (S)-4-Amino-5-oxopentanoate + tRNA(Glu) + NADP+ (R04109, EC 1.2.1.70). Catalysed by glutamyl-tRNA reductase: R50345_24360.
Step 2: (S)-4-Amino-5-oxopentanoate <=> 5-Aminolevulinate. 5-Aminolevulinate <=> (S)-4-Amino-5-oxopentanoate (R02272, EC 5.4.3.8). Catalysed by glutamate-1-semialdehyde 2,1-aminomutase: R50345_03005, R50345_24330.
Step 3: 5-Aminolevulinate <=> Porphobilinogen. 2 5-Aminolevulinate <=> Porphobilinogen + 2 H2O (R00036, EC 4.2.1.24). Catalysed by porphobilinogen synthase: R50345_24335.
Step 4: Porphobilinogen <=> Hydroxymethylbilane. 4 Porphobilinogen + H2O <=> Hydroxymethylbilane + 4 Ammonia (R00084, EC 2.5.1.61). Catalysed by hydroxymethylbilane synthase: R50345_24345.
Step 5: Hydroxymethylbilane <=> Uroporphyrinogen III. Hydroxymethylbilane <=> Uroporphyrinogen III + H2O (R03165, EC 4.2.1.75). Catalysed by uroporphyrinogen-III synthase: R50345_29065; uroporphyrinogen III methyltransferase / synthase: R50345_24340.
Step 6: Uroporphyrinogen III <=> Coproporphyrinogen III. Uroporphyrinogen III <=> Coproporphyrinogen III + 4 CO2 (R03197, EC 4.1.1.37). Catalysed by uroporphyrinogen decarboxylase: R50345_10630, R50345_19205.
Step 7: Coproporphyrinogen III <=> Coproporphyrin III. Coproporphyrinogen III + 3 Oxygen <=> Coproporphyrin III + 3 Hydrogen peroxide (R04178, EC 1.3.3.15). Catalysed by protoporphyrinogen/coproporphyrinogen III oxidase: R50345_10640, R50345_14630.
Step 8: Coproporphyrin III <=> Fe-coproporphyrin III. Fe-coproporphyrin III + 2 H+ <=> Coproporphyrin III + Fe2+ (R11329, EC 4.99.1.9). Catalysed by protoporphyrin/coproporphyrin ferrochelatase: R50345_07110, R50345_10635.
Step 9: Fe-coproporphyrin III <=> Heme. Fe-coproporphyrin III + 2 Hydrogen peroxide <=> Heme + 2 CO2 + 4 H2O (R11522, EC 1.3.98.5). Catalysed by hydrogen peroxide-dependent heme synthase: R50345_25635.

[Lysine biosynthesis, DAP aminotransferase pathway, aspartate => lysine (module M00527, complete in this genome)]
Step 1: L-Aspartate <=> 4-Phospho-L-aspartate. Reaction R00480 (R50345_18555, R50345_21635), as in step 1 of module M00017.
Step 2: 4-Phospho-L-aspartate <=> L-Aspartate 4-semialdehyde. Reaction R02291 (R50345_12915), as in step 2 of module M00017.
Step 3: L-Aspartate 4-semialdehyde <=> (2S,4S)-4-Hydroxy-2,3,4,5-tetrahydrodipicolinate. L-Aspartate 4-semialdehyde + Pyruvate <=> (2S,4S)-4-Hydroxy-2,3,4,5-tetrahydrodipicolinate + H2O (R10147, EC 4.3.3.7). Catalysed by 4-hydroxy-tetrahydrodipicolinate synthase: R50345_18425, R50345_18550.
Step 4: (2S,4S)-4-Hydroxy-2,3,4,5-tetrahydrodipicolinate <=> 2,3,4,5-Tetrahydrodipicolinate. 2,3,4,5-Tetrahydrodipicolinate + NAD+ + H2O <=> (2S,4S)-4-Hydroxy-2,3,4,5-tetrahydrodipicolinate + NADH + H+ (R04198, EC 1.17.1.8). Catalysed by 4-hydroxy-tetrahydrodipicolinate reductase: R50345_20625. Alternatively: 2,3,4,5-Tetrahydrodipicolinate + NADP+ + H2O <=> (2S,4S)-4-Hydroxy-2,3,4,5-tetrahydrodipicolinate + NADPH + H+ (R04199, EC 1.17.1.8). Catalysed by 4-hydroxy-tetrahydrodipicolinate reductase: R50345_20625.
Step 5: 2,3,4,5-Tetrahydrodipicolinate <=> LL-2,6-Diaminoheptanedioate. LL-2,6-Diaminoheptanedioate + 2-Oxoglutarate <=> 2,3,4,5-Tetrahydrodipicolinate + L-Glutamate + H2O (R07613, EC 2.6.1.83). Catalysed by LL-diaminopimelate aminotransferase: R50345_22965.
Step 6: LL-2,6-Diaminoheptanedioate <=> meso-2,6-Diaminoheptanedioate (R02735, EC 5.1.1.7). Catalysed by diaminopimelate epimerase: R50345_12505.
Step 7: meso-2,6-Diaminoheptanedioate <=> L-Lysine. meso-2,6-Diaminoheptanedioate <=> L-Lysine + CO2 (R00451, EC 4.1.1.20). Catalysed by diaminopimelate decarboxylase: R50345_21110.

[Deoxyribonucleotide biosynthesis, ADP/GDP/CDP/UDP => dATP/dGTP/dCTP/dUTP (module M00053, complete in this genome)]
Step 1: ADP <=> dADP. dADP + Thioredoxin disulfide + H2O <=> Thioredoxin + ADP (R02017, EC 1.17.4.1). Catalysed by ribonucleoside-diphosphate reductase alpha chain: R50345_02305, R50345_07195, R50345_11155; ribonucleoside-diphosphate reductase beta chain: R50345_02300, R50345_07190.
Step 2: dADP <=> dATP. ATP + dADP <=> ADP + dATP (R01137, EC 2.7.4.6). Catalysed by nucleoside-diphosphate kinase: R50345_20765.
Step 3: New starting compound: GDP <=> dGDP. dGDP + Thioredoxin disulfide + H2O <=> GDP + Thioredoxin (R02019, EC 1.17.4.1). Catalysed by ribonucleoside-diphosphate reductase alpha chain: R50345_02305, R50345_07195, R50345_11155; ribonucleoside-diphosphate reductase beta chain: R50345_02300, R50345_07190.
Step 4: dGDP <=> dGTP. ATP + dGDP <=> ADP + dGTP (R01857, EC 2.7.4.6). Catalysed by nucleoside-diphosphate kinase: R50345_20765.
Step 5: New starting compound: CDP <=> dCDP. dCDP + Thioredoxin disulfide + H2O <=> Thioredoxin + CDP (R02024, EC 1.17.4.1). Catalysed by ribonucleoside-diphosphate reductase alpha chain: R50345_02305, R50345_07195, R50345_11155; ribonucleoside-diphosphate reductase beta chain: R50345_02300, R50345_07190.
Step 6: dCDP <=> dCTP. ATP + dCDP <=> ADP + dCTP (R02326, EC 2.7.4.6). Catalysed by nucleoside-diphosphate kinase: R50345_20765.
Step 7: New starting compound: UDP <=> dUDP. dUDP + Thioredoxin disulfide + H2O <=> Thioredoxin + UDP (R02018, EC 1.17.4.1). Catalysed by ribonucleoside-diphosphate reductase alpha chain: R50345_02305, R50345_07195, R50345_11155; ribonucleoside-diphosphate reductase beta chain: R50345_02300, R50345_07190.
Step 8: dUDP <=> dUTP. ATP + dUDP <=> ADP + dUTP (R02331, EC 2.7.4.6). Catalysed by nucleoside-diphosphate kinase: R50345_20765.

[PreQ1 biosynthesis, GTP => 7-Aminomethyl-7-deazaguanine (module M00988, complete in this genome)]
Step 1: GTP <=> Formamidopyrimidine nucleoside triphosphate. Reaction R00428 (R50345_02935), as in step 1 of module M00126.
Step 2: Formamidopyrimidine nucleoside triphosphate <=> 2,5-Diaminopyrimidine nucleoside triphosphate. Reaction R05046 (R50345_02935), as in step 2 of module M00126.
Step 3: 2,5-Diaminopyrimidine nucleoside triphosphate <=> 2,5-Diamino-6-(5'-triphosphoryl-3',4'-trihydroxy-2'-oxopentyl)-amino-4-oxopyrimidine. Reaction R05048 (R50345_02935), as in step 3 of module M00126.
Step 4: 2,5-Diamino-6-(5'-triphosphoryl-3',4'-trihydroxy-2'-oxopentyl)-amino-4-oxopyrimidine <=> 7,8-Dihydroneopterin 3'-triphosphate. Reaction R04639 (R50345_02935), as in step 4 of module M00126.
Step 5: 7,8-Dihydroneopterin 3'-triphosphate <=> 6-Carboxy-5,6,7,8-tetrahydropterin. 7,8-Dihydroneopterin 3'-triphosphate + H2O <=> 6-Carboxy-5,6,7,8-tetrahydropterin + Acetaldehyde + Triphosphate (R09959, EC 4.1.2.50). Catalysed by 6-pyruvoyltetrahydropterin/6-carboxytetrahydropterin synthase: R50345_16520.
Step 6: 6-Carboxy-5,6,7,8-tetrahydropterin <=> 7-Carboxy-7-carbaguanine. 6-Carboxy-5,6,7,8-tetrahydropterin <=> 7-Carboxy-7-carbaguanine + Ammonia (R10002, EC 4.3.99.3). Catalysed by 7-carboxy-7-deazaguanine synthase: R50345_16515.
Step 7: 7-Carboxy-7-carbaguanine <=> 7-Cyano-7-carbaguanine. 2 ATP + Ammonia + 7-Carboxy-7-carbaguanine <=> 2 AMP + 2 Diphosphate + 7-Cyano-7-carbaguanine (R09978, EC 6.3.4.20). Catalysed by 7-cyano-7-deazaguanine synthase: R50345_16525.
Step 8: 7-Cyano-7-carbaguanine <=> 7-Aminomethyl-7-carbaguanine. 7-Aminomethyl-7-carbaguanine + 2 NADP+ <=> 7-Cyano-7-carbaguanine + 2 NADPH + 2 H+ (R07605, EC 1.7.1.13). Catalysed by 7-cyano-7-deazaguanine reductase: R50345_16530.

[Shikimate pathway, phosphoenolpyruvate + erythrose-4P => chorismate (module M00022, complete in this genome)]
Step 1: Phosphoenolpyruvate + D-Erythrose 4-phosphate <=> 2-Dehydro-3-deoxy-D-arabino-heptonate 7-phosphate. Phosphoenolpyruvate + D-Erythrose 4-phosphate + H2O <=> 2-Dehydro-3-deoxy-D-arabino-heptonate 7-phosphate + Orthophosphate (R01826, EC 2.5.1.54). Catalysed by 3-deoxy-7-phosphoheptulonate synthase: R50345_08615; 3-deoxy-7-phosphoheptulonate synthase / chorismate mutase: R50345_26880.
Step 2: 2-Dehydro-3-deoxy-D-arabino-heptonate 7-phosphate <=> 3-Dehydroquinate. 2-Dehydro-3-deoxy-D-arabino-heptonate 7-phosphate <=> 3-Dehydroquinate + Orthophosphate (R03083, EC 4.2.3.4). Catalysed by 3-dehydroquinate synthase: R50345_20745, R50345_26820.
Step 3: 3-Dehydroquinate <=> 3-Dehydroshikimate. 3-Dehydroquinate <=> 3-Dehydroshikimate + H2O (R03084, EC 4.2.1.10). Catalysed by 3-dehydroquinate dehydratase I: R50345_04010.
Step 4: 3-Dehydroshikimate <=> Shikimate. Shikimate + NADP+ <=> 3-Dehydroshikimate + NADPH + H+ (R02413, EC 1.1.1.25). Catalysed by shikimate dehydrogenase: R50345_07725.
Step 5: Shikimate <=> Shikimate 3-phosphate. ATP + Shikimate <=> ADP + Shikimate 3-phosphate (R02412, EC 2.7.1.71). Catalysed by shikimate kinase: R50345_12320.
Step 6: Shikimate 3-phosphate <=> 5-O-(1-Carboxyvinyl)-3-phosphoshikimate. Phosphoenolpyruvate + Shikimate 3-phosphate <=> Orthophosphate + 5-O-(1-Carboxyvinyl)-3-phosphoshikimate (R03460, EC 2.5.1.19). Catalysed by 3-phosphoshikimate 1-carboxyvinyltransferase: R50345_12330, R50345_19145.
Step 7: 5-O-(1-Carboxyvinyl)-3-phosphoshikimate <=> Chorismate. 5-O-(1-Carboxyvinyl)-3-phosphoshikimate <=> Chorismate + Orthophosphate (R01714, EC 4.2.3.5). Catalysed by chorismate synthase: R50345_19140, R50345_20750.

[UDP-MurNAc biosynthesis, Fru-6P => UDP-MurNAc (module M00995, complete in this genome)]
Step 1: D-Fructose 6-phosphate <=> D-Glucosamine 6-phosphate. L-Glutamine + D-Fructose 6-phosphate <=> L-Glutamate + D-Glucosamine 6-phosphate (R00768, EC 2.6.1.16). Catalysed by glutamine---fructose-6-phosphate transaminase (isomerizing): R50345_27415.
Step 2: D-Glucosamine 6-phosphate <=> alpha-D-Glucosamine 1-phosphate. alpha-D-Glucosamine 1-phosphate <=> D-Glucosamine 6-phosphate (R02060, EC 5.4.2.10). Catalysed by phosphoglucosamine mutase: R50345_27420.
Step 3: alpha-D-Glucosamine 1-phosphate <=> N-Acetyl-alpha-D-glucosamine 1-phosphate. Acetyl-CoA + alpha-D-Glucosamine 1-phosphate <=> CoA + N-Acetyl-alpha-D-glucosamine 1-phosphate (R05332, EC 2.3.1.157). Catalysed by bifunctional UDP-N-acetylglucosamine pyrophosphorylase / glucosamine-1-phosphate N-acetyltransferase: glmU (R50345_00250).
Step 4: N-Acetyl-alpha-D-glucosamine 1-phosphate <=> UDP-N-acetyl-alpha-D-glucosamine. UTP + N-Acetyl-alpha-D-glucosamine 1-phosphate <=> Diphosphate + UDP-N-acetyl-alpha-D-glucosamine (R00416, EC 2.7.7.23). Catalysed by bifunctional UDP-N-acetylglucosamine pyrophosphorylase / glucosamine-1-phosphate N-acetyltransferase: glmU.
Step 5: UDP-N-acetyl-alpha-D-glucosamine <=> UDP-N-acetyl-3-(1-carboxyvinyl)-D-glucosamine. Phosphoenolpyruvate + UDP-N-acetyl-alpha-D-glucosamine <=> UDP-N-acetyl-3-(1-carboxyvinyl)-D-glucosamine + Orthophosphate (R00660, EC 2.5.1.7). Catalysed by UDP-N-acetylglucosamine 1-carboxyvinyltransferase: R50345_00635, R50345_23070, R50345_28755.
Step 6: UDP-N-acetyl-3-(1-carboxyvinyl)-D-glucosamine <=> UDP-N-acetylmuramate. UDP-N-acetylmuramate + NAD+ <=> UDP-N-acetyl-3-(1-carboxyvinyl)-D-glucosamine + NADH + H+ (R03191, EC 1.3.1.98). Catalysed by UDP-N-acetylmuramate dehydrogenase: murB (R50345_16550). Alternatively: UDP-N-acetylmuramate + NADP+ <=> UDP-N-acetyl-3-(1-carboxyvinyl)-D-glucosamine + NADPH + H+ (R03192, EC 1.3.1.98). Catalysed by UDP-N-acetylmuramate dehydrogenase: murB.

[Pyrimidine degradation, uracil => beta-alanine, thymine => 3-aminoisobutanoate (module M00046, complete in this genome)]
Step 1: Uracil <=> 5,6-Dihydrouracil. 5,6-Dihydrouracil + NAD+ <=> Uracil + NADH + H+ (R00977, EC 1.3.1.1). Catalysed by dihydropyrimidine dehydrogenase (NAD+) subunit PreT: R50345_29310; dihydropyrimidine dehydrogenase (NAD+) subunit PreA: R50345_29305.
Step 2: 5,6-Dihydrouracil <=> 3-Ureidopropionate. 5,6-Dihydrouracil + H2O <=> 3-Ureidopropionate (R02269, EC 3.5.2.2). Catalysed by dihydropyrimidinase: R50345_29300.
Step 3: 3-Ureidopropionate <=> beta-Alanine. 3-Ureidopropionate + H2O <=> beta-Alanine + CO2 + Ammonia (R00905, EC 3.5.1.6). Catalysed by beta-ureidopropionase / N-carbamoyl-L-amino-acid hydrolase: R50345_01315.
Step 4: New starting compound: Thymine <=> (R)-5,6-Dihydrothymine. (R)-5,6-Dihydrothymine + NAD+ <=> Thymine + NADH + H+ (R11026, EC 1.3.1.1). Catalysed by dihydropyrimidine dehydrogenase (NAD+) subunit PreT: R50345_29310; dihydropyrimidine dehydrogenase (NAD+) subunit PreA: R50345_29305.
Step 5: (R)-5,6-Dihydrothymine <=> (R)-3-Ureidoisobutyrate. (R)-5,6-Dihydrothymine + H2O <=> (R)-3-Ureidoisobutyrate (R03055, EC 3.5.2.2). Catalysed by dihydropyrimidinase: R50345_29300.
Step 6: (R)-3-Ureidoisobutyrate <=> (R)-3-Amino-2-methylpropanoate. (R)-3-Ureidoisobutyrate + H2O <=> (R)-3-Amino-2-methylpropanoate + CO2 + Ammonia (R04666, EC 3.5.1.6). Catalysed by beta-ureidopropionase / N-carbamoyl-L-amino-acid hydrolase: R50345_01315.

[Pyrimidine deoxyribonucleotide biosynthesis, UDP => dTTP (module M00938, complete in this genome)]
Step 1: UDP <=> dUDP. Reaction R02018 (R50345_02305, R50345_07195, R50345_11155, R50345_02300, R50345_07190), as in step 7 of module M00053.
Step 2: dUDP <=> dUTP. Reaction R02331 (R50345_20765), as in step 8 of module M00053.
Step 3: dUTP <=> dUMP. dUTP + H2O <=> dUMP + Diphosphate (R02100, EC 3.6.1.23). Catalysed by dUTP diphosphatase: R50345_18570.
Step 4: dUMP <=> dTMP. dUMP + 5,10-Methylenetetrahydrofolate <=> Dihydrofolate + dTMP (R02101, EC 2.1.1.45). Catalysed by thymidylate synthase: R50345_16910.
Step 5: dTMP <=> dTDP. ATP + dTMP <=> ADP + dTDP (R02094, EC 2.7.4.9). Catalysed by dTMP kinase: R50345_00140.
Step 6: dTDP <=> dTTP. ATP + dTDP <=> ADP + dTTP (R02093, EC 2.7.4.6). Catalysed by nucleoside-diphosphate kinase: R50345_20765.

[Ornithine biosynthesis, glutamate => ornithine (module M00028, complete in this genome)]
Step 1: L-Glutamate <=> N-Acetyl-L-glutamate. Acetyl-CoA + L-Glutamate <=> CoA + N-Acetyl-L-glutamate (R00259, EC 2.3.1.1). Catalysed by amino-acid N-acetyltransferase: R50345_23575; glutamate N-acetyltransferase / amino-acid N-acetyltransferase: R50345_28510; N-acetylglutamate synthase: R50345_10540; N-acetylglutamate synthase: R50345_02205.
Step 2: N-Acetyl-L-glutamate <=> N-Acetyl-L-glutamate 5-phosphate. ATP + N-Acetyl-L-glutamate <=> ADP + N-Acetyl-L-glutamate 5-phosphate (R02649, EC 2.7.2.8). Catalysed by acetylglutamate kinase: R50345_28505.
Step 3: N-Acetyl-L-glutamate 5-phosphate <=> N-Acetyl-L-glutamate 5-semialdehyde. N-Acetyl-L-glutamate 5-semialdehyde + Orthophosphate + NADP+ <=> N-Acetyl-L-glutamate 5-phosphate + NADPH + H+ (R03443, EC 1.2.1.38). Catalysed by N-acetyl-gamma-glutamyl-phosphate reductase: argC (R50345_28515).
Step 4: N-Acetyl-L-glutamate 5-semialdehyde <=> N-Acetylornithine. N-Acetylornithine + 2-Oxoglutarate <=> N-Acetyl-L-glutamate 5-semialdehyde + L-Glutamate (R02283, EC 2.6.1.11). Catalysed by acetylornithine/N-succinyldiaminopimelate aminotransferase: R50345_28500.
Step 5: N-Acetylornithine <=> L-Ornithine. N-Acetylornithine + L-Glutamate <=> L-Ornithine + N-Acetyl-L-glutamate (R02282, EC 2.3.1.35). Catalysed by glutamate N-acetyltransferase / amino-acid N-acetyltransferase: R50345_28510.

[Guanine ribonucleotide biosynthesis, IMP => GDP,GTP (module M00050, complete in this genome)]
Step 1: IMP <=> Xanthosine 5'-phosphate. IMP + NAD+ + H2O <=> Xanthosine 5'-phosphate + NADH + H+ (R01130, EC 1.1.1.205). Catalysed by IMP dehydrogenase: R50345_00465.
Step 2: Xanthosine 5'-phosphate <=> GMP. ATP + Xanthosine 5'-phosphate + Ammonia <=> AMP + Diphosphate + GMP (R01230, EC 6.3.5.2). Catalysed by GMP synthase (glutamine-hydrolysing): R50345_03070. Alternatively: ATP + Xanthosine 5'-phosphate + L-Glutamine + H2O <=> AMP + Diphosphate + GMP + L-Glutamate (R01231, EC 6.3.5.2). Catalysed by GMP synthase (glutamine-hydrolysing): R50345_03070.
Step 3: GMP <=> GDP. ATP + GMP <=> ADP + GDP (R00332, EC 2.7.4.8). Catalysed by guanylate kinase: R50345_12545.
Step 4: GDP <=> GTP. ATP + GDP <=> ADP + GTP (R00330, EC 2.7.4.6). Catalysed by nucleoside-diphosphate kinase: R50345_20765.

[Pyrimidine ribonucleotide biosynthesis, UMP => UDP/UTP,CDP/CTP (module M00052, complete in this genome)]
Step 1: UMP <=> UDP. ATP + UMP <=> ADP + UDP (R00158, EC 2.7.4.22). Catalysed by uridylate kinase: pyrH (R50345_18675).
Step 2: UDP <=> UTP. ATP + UDP <=> ADP + UTP (R00156, EC 2.7.4.6). Catalysed by nucleoside-diphosphate kinase: R50345_20765.
Step 3: UTP <=> CTP. ATP + UTP + Ammonia <=> ADP + Orthophosphate + CTP (R00571, EC 6.3.4.2). Catalysed by CTP synthase: R50345_00620. Alternatively: ATP + UTP + L-Glutamine + H2O <=> ADP + Orthophosphate + CTP + L-Glutamate (R00573, EC 6.3.4.2). Catalysed by CTP synthase: R50345_00620.
Step 4: CTP <=> CDP. ATP + CDP <=> ADP + CTP (R00570, EC 2.7.4.6). Catalysed by nucleoside-diphosphate kinase: R50345_20765.

[Glucuronate degradation, glucuronate => pyruvate + glyceraldehyde-3P (module M00061, complete in this genome)]
Step 1: D-Glucuronate <=> D-Fructuronate (R01482, EC 5.3.1.12). Catalysed by glucuronate isomerase: R50345_00865.
Step 2: D-Fructuronate <=> D-Mannonate. D-Mannonate + NAD+ <=> D-Fructuronate + NADH + H+ (R02454, EC 1.1.1.57). Catalysed by fructuronate reductase: R50345_24530.
Step 3: D-Mannonate <=> 2-Dehydro-3-deoxy-D-gluconate. D-Mannonate <=> 2-Dehydro-3-deoxy-D-gluconate + H2O (R05606, EC 4.2.1.8). Catalysed by mannonate dehydratase: R50345_24535.
Step 4: 2-Dehydro-3-deoxy-D-gluconate <=> 2-Dehydro-3-deoxy-6-phospho-D-gluconate. ATP + 2-Dehydro-3-deoxy-D-gluconate <=> ADP + 2-Dehydro-3-deoxy-6-phospho-D-gluconate (R01541, EC 2.7.1.45). Catalysed by 2-dehydro-3-deoxygluconokinase: R50345_23665, R50345_24810.
Step 5: 2-Dehydro-3-deoxy-6-phospho-D-gluconate <=> Pyruvate + D-Glyceraldehyde 3-phosphate. 2-Dehydro-3-deoxy-6-phospho-D-gluconate <=> D-Glyceraldehyde 3-phosphate + Pyruvate (R05605, EC 4.1.2.14). Catalysed by 2-dehydro-3-deoxyphosphogluconate aldolase / (4S)-4-hydroxy-2-oxoglutarate aldolase: R50345_23660.

[NAD biosynthesis, aspartate => quinolinate => NAD (module M00115, complete in this genome)]
Step 1: L-Aspartate <=> Iminoaspartate. L-Aspartate + Oxygen <=> Iminoaspartate + Hydrogen peroxide (R00481, EC 1.4.3.16). Catalysed by L-aspartate oxidase: R50345_00370.
Step 2: Iminoaspartate <=> Quinolinate. Quinolinate + 2 H2O + Orthophosphate <=> Iminoaspartate + Glycerone phosphate (R04292, EC 2.5.1.72). Catalysed by quinolinate synthase: R50345_00365.
Step 3: Quinolinate <=> Nicotinate D-ribonucleotide. Nicotinate D-ribonucleotide + Diphosphate + CO2 <=> Quinolinate + 5-Phospho-alpha-D-ribose 1-diphosphate (R03348, EC 2.4.2.19). Catalysed by nicotinate-nucleotide pyrophosphorylase (carboxylating): R50345_00375.
Step 4: Nicotinate D-ribonucleotide <=> Deamino-NAD+. ATP + Nicotinate D-ribonucleotide <=> Diphosphate + Deamino-NAD+ (R03005, EC 2.7.7.1, 2.7.7.18). Catalysed by nicotinate-nucleotide adenylyltransferase: nadD (R50345_07735); HTH-type transcriptional regulator, transcriptional repressor of NAD biosynthesis genes: R50345_15810.
Step 5: Deamino-NAD+ <=> NAD+. ATP + Deamino-NAD+ + Ammonia <=> AMP + Diphosphate + NAD+ (R00189, EC 6.3.1.5). Catalysed by NAD+ synthase: R50345_02890.

[Pantothenate biosynthesis, valine/L-aspartate => pantothenate (module M00119, complete in this genome)]
Step 1: L-Valine <=> 3-Methyl-2-oxobutanoic acid. Reaction R01214 (R50345_24155), as in step 5 of module M00019.
Step 2: 3-Methyl-2-oxobutanoic acid <=> 2-Dehydropantoate. 5,10-Methylenetetrahydrofolate + 3-Methyl-2-oxobutanoic acid + H2O <=> Tetrahydrofolate + 2-Dehydropantoate (R01226, EC 2.1.2.11). Catalysed by 3-methyl-2-oxobutanoate hydroxymethyltransferase: R50345_20595.
Step 3: 2-Dehydropantoate <=> (R)-Pantoate. (R)-Pantoate + NADP+ <=> 2-Dehydropantoate + NADPH + H+ (R02472, EC 1.1.1.169). Catalysed by 2-dehydropantoate 2-reductase: R50345_10935, R50345_16700, R50345_23170.
Step 4: New starting compound: L-Aspartate <=> beta-Alanine. L-Aspartate <=> beta-Alanine + CO2 (R00489, EC 4.1.1.11). Catalysed by aspartate 1-decarboxylase: R50345_20585.
Step 5: (R)-Pantoate + beta-Alanine <=> Pantothenate. ATP + (R)-Pantoate + beta-Alanine <=> AMP + Diphosphate + Pantothenate (R02473, EC 6.3.2.1). Catalysed by pantoate--beta-alanine ligase: R50345_20590.

[Coenzyme A biosynthesis, pantothenate => CoA (module M00120, complete in this genome)]
Step 1: Pantothenate <=> D-4'-Phosphopantothenate. ATP + Pantothenate <=> ADP + D-4'-Phosphopantothenate (R03018, EC 2.7.1.33). Catalysed by type I pantothenate kinase: R50345_09965; type III pantothenate kinase: R50345_00380.
Step 2: D-4'-Phosphopantothenate <=> (R)-4'-Phosphopantothenoyl-L-cysteine. CTP + D-4'-Phosphopantothenate + L-Cysteine <=> CMP + Diphosphate + (R)-4'-Phosphopantothenoyl-L-cysteine (R04231, EC 6.3.2.5). Catalysed by phosphopantothenoylcysteine decarboxylase / phosphopantothenate---cysteine ligase: R50345_12555.
Step 3: (R)-4'-Phosphopantothenoyl-L-cysteine <=> Pantetheine 4'-phosphate. (R)-4'-Phosphopantothenoyl-L-cysteine <=> Pantetheine 4'-phosphate + CO2 (R03269, EC 4.1.1.36). Catalysed by phosphopantothenoylcysteine decarboxylase / phosphopantothenate---cysteine ligase: R50345_12555.
Step 4: Pantetheine 4'-phosphate <=> Dephospho-CoA. ATP + Pantetheine 4'-phosphate <=> Diphosphate + Dephospho-CoA (R03035, EC 2.7.7.3). Catalysed by pantetheine-phosphate adenylyltransferase: coaD (R50345_13565).
Step 5: Dephospho-CoA <=> CoA. ATP + Dephospho-CoA <=> ADP + CoA (R00130, EC 2.7.1.24). Catalysed by dephospho-CoA kinase: R50345_09715.

[Galacturonate degradation, bacteria, galacturonate => pyruvate + glyceraldehyde-3P (module M00631, complete in this genome)]
Step 1: D-Galacturonate <=> D-Tagaturonate (R01983, EC 5.3.1.12). Catalysed by glucuronate isomerase: R50345_00865.
Step 2: D-Tagaturonate <=> D-Altronate. D-Altronate + NAD+ <=> D-Tagaturonate + NADH + H+ (R02555, EC 1.1.1.58). Catalysed by tagaturonate reductase: R50345_00875.
Step 3: D-Altronate <=> 2-Dehydro-3-deoxy-D-gluconate. D-Altronate <=> 2-Dehydro-3-deoxy-D-gluconate + H2O (R01540, EC 4.2.1.7). Catalysed by altronate hydrolase: R50345_00880.
Step 4: 2-Dehydro-3-deoxy-D-gluconate <=> 2-Dehydro-3-deoxy-6-phospho-D-gluconate. Reaction R01541 (R50345_23665, R50345_24810), as in step 4 of module M00061.
Step 5: 2-Dehydro-3-deoxy-6-phospho-D-gluconate <=> Pyruvate + D-Glyceraldehyde 3-phosphate. Reaction R05605 (R50345_23660), as in step 5 of module M00061.

[Molybdenum cofactor biosynthesis, GTP => molybdenum cofactor (module M00880, complete in this genome)]
Step 1: GTP <=> (8S)-3',8-Cyclo-7,8-dihydroguanosine 5'-triphosphate. GTP + S-Adenosyl-L-methionine + Reduced acceptor <=> (8S)-3',8-Cyclo-7,8-dihydroguanosine 5'-triphosphate + 5'-Deoxyadenosine + L-Methionine + Acceptor (R09394, EC 4.1.99.22). Catalysed by GTP 3',8-cyclase: R50345_28960.
Step 2: (8S)-3',8-Cyclo-7,8-dihydroguanosine 5'-triphosphate <=> Precursor Z. (8S)-3',8-Cyclo-7,8-dihydroguanosine 5'-triphosphate + H2O <=> Precursor Z + Diphosphate (R11372, EC 4.6.1.17). Catalysed by cyclic pyranopterin monophosphate synthase: moaC (R50345_04860).
Step 3: Precursor Z <=> Molybdopterin. Precursor Z + 2 Thiocarboxy-[sulfur-carrier protein] <=> Molybdopterin + 2 Sulfur-carrier protein (R09395, EC 2.8.1.12). Catalysed by MoaE-MoaD fusion protein: R50345_09295.
Step 4: Molybdopterin <=> Adenylated molybdopterin. ATP + Molybdopterin <=> Diphosphate + Adenylated molybdopterin (R09726, EC 2.7.7.75). Catalysed by molybdopterin adenylyltransferase: R50345_17315; molybdopterin adenylyltransferase: R50345_04865.
Step 5: Adenylated molybdopterin <=> Molybdoenzyme molybdenum cofactor. Adenylated molybdopterin + Molybdate <=> Molybdoenzyme molybdenum cofactor + AMP + H2O (R09735, EC 2.10.1.1). Catalysed by molybdopterin molybdotransferase: R50345_16750.

[Adenine ribonucleotide biosynthesis, IMP => ADP,ATP (module M00049, complete in this genome)]
Step 1: IMP <=> N6-(1,2-Dicarboxyethyl)-AMP. GTP + IMP + L-Aspartate <=> GDP + Orthophosphate + N6-(1,2-Dicarboxyethyl)-AMP (R01135, EC 6.3.4.4). Catalysed by adenylosuccinate synthase: R50345_13200, R50345_30655.
Step 2: N6-(1,2-Dicarboxyethyl)-AMP <=> AMP. N6-(1,2-Dicarboxyethyl)-AMP <=> Fumarate + AMP (R01083, EC 4.3.2.2). Catalysed by adenylosuccinate lyase: R50345_03210.
Step 3: AMP <=> ADP. ATP + AMP <=> 2 ADP (R00127, EC 2.7.4.3). Catalysed by adenylate kinase: R50345_27805.
Step 4: ADP <=> ATP. ATP + NDP <=> ADP + Nucleoside triphosphate (R00331, EC 2.7.4.6). Catalysed by nucleoside-diphosphate kinase: R50345_20765.

[C1-unit interconversion, prokaryotes (module M00140, complete in this genome)]
Step 1: Tetrahydrofolate <=> 5,10-Methylenetetrahydrofolate. 5,10-Methylenetetrahydrofolate + Glycine + H2O <=> Tetrahydrofolate + L-Serine (R00945, EC 2.1.2.1). Catalysed by glycine hydroxymethyltransferase: R50345_28825.
Step 2: 5,10-Methylenetetrahydrofolate <=> 5,10-Methenyltetrahydrofolate. 5,10-Methylenetetrahydrofolate + NADP+ <=> 5,10-Methenyltetrahydrofolate + NADPH (R01220, EC 1.5.1.5). Catalysed by methylenetetrahydrofolate dehydrogenase (NADP+) / methenyltetrahydrofolate cyclohydrolase: R50345_21545.
Step 3: 5,10-Methenyltetrahydrofolate <=> 10-Formyltetrahydrofolate. 5,10-Methenyltetrahydrofolate + H2O <=> 10-Formyltetrahydrofolate + H+ (R01655, EC 3.5.4.9). Catalysed by methylenetetrahydrofolate dehydrogenase (NADP+) / methenyltetrahydrofolate cyclohydrolase: R50345_21545.
Step 4: 10-Formyltetrahydrofolate <=> Tetrahydrofolate. Tetrahydrofolate + Formate + ATP <=> ADP + Orthophosphate + 10-Formyltetrahydrofolate (R00943, EC 6.3.4.3). Catalysed by formate--tetrahydrofolate ligase: R50345_29030.

[Formaldehyde assimilation, ribulose monophosphate pathway (module M00345, complete in this genome)]
Step 1: D-Ribulose 5-phosphate + Formaldehyde <=> D-arabino-Hex-3-ulose 6-phosphate (R05338, EC 4.1.2.43). Catalysed by 3-hexulose-6-phosphate synthase: R50345_29525.
Step 2: D-arabino-Hex-3-ulose 6-phosphate <=> D-Fructose 6-phosphate (R05339, EC 5.3.1.27). Catalysed by 6-phospho-3-hexuloisomerase: R50345_29520.
Step 3: D-Fructose 6-phosphate <=> D-Fructose 1,6-bisphosphate. Reaction R00756 (R50345_10720), as in step 3 of module M00001.
Step 4: D-Fructose 1,6-bisphosphate <=> D-Glyceraldehyde 3-phosphate. Reaction R01068 (R50345_17485, R50345_00630), as in step 4 of module M00001.

[Glycine cleavage system (module M00621, complete in this genome)]
Step 1: Glycine + Lipoylprotein <=> [Protein]-S8-aminomethyldihydrolipoyllysine + CO2 (R03425, EC 1.4.4.2). Catalysed by glycine cleavage system P protein (glycine dehydrogenase) subunit 1: R50345_28305; glycine cleavage system P protein (glycine dehydrogenase) subunit 2: R50345_28310.
Step 2: [Protein]-S8-aminomethyldihydrolipoyllysine + Tetrahydrofolate <=> Dihydrolipoylprotein + 5,10-Methylenetetrahydrofolate + Ammonia (R04125, EC 2.1.2.10). Catalysed by glycine cleavage system T protein (aminomethyltransferase): R50345_28300.
Step 3: Dihydrolipoylprotein <=> Lipoylprotein. Dihydrolipoylprotein + NAD+ <=> Lipoylprotein + NADH + H+ (R03815, EC 1.8.1.4). Catalysed by dihydrolipoyl dehydrogenase: R50345_03610, R50345_16920, R50345_21385.
